Histidine metabolism in Gordonibacter pamelaeae
Subsystem of Gordonibacter_pamelaeae_7_10_1_bT_DSM_19378 (TobyL98/RP2_gutFBA), a genome-scale metabolic model of Gordonibacter pamelaeae. It holds 12 reactions and 10 genes.

- ATP + 5-Phospho-alpha-D-ribose 1-diphosphate -> Diphosphate + 1-(5-Phosphoribosyl)-ATP in the cytosol. ATP phosphoribosyltransferase (EC 2.4.2.17), encoded by 657308.3.peg.2642.
- Water + 1-(5-Phosphoribosyl)-ATP -> proton + Diphosphate + 1-(5-Phosphoribosyl)-AMP in the cytosol. phosphoribosyl-ATP pyrophosphatase (EC 3.6.1.31), encoded by (657308.3.peg.1391 and 657308.3.peg.2635) or 657308.3.peg.2635.
- Water + 1-(5-Phosphoribosyl)-AMP -> 1-(5-Phosphoribosyl)-5-[(5-phosphoribosylamino)methylideneamino]imidazole-4-carboxamide in the cytosol. phosphoribosyl-AMP cyclohydrolase (EC 3.5.4.19), encoded by (657308.3.peg.1391 and 657308.3.peg.2635) or 657308.3.peg.2635.
- 1-(5-Phosphoribosyl)-5-[(5-phosphoribosylamino)methylideneamino]imidazole-4-carboxamide <-> 5-[(5-phospho-1-deoxyribulos-1-ylamino)methylideneamino]-1-(5-phosphoribosyl)imidazole-4-carboxamide in the cytosol. 1-(5-phosphoribosyl)-5-[(5-phosphoribosylamino)methylideneamino)imidazole-4-carboxamide isomerase (EC 5.3.1.16), encoded by 657308.3.peg.2638.
- L-glutamine + 5-[(5-phospho-1-deoxyribulos-1-ylamino)methylideneamino]-1-(5-phosphoribosyl)imidazole-4-carboxamide -> proton + L-glutamate(1-) + 5-Amino-1-(5-Phospho-D-ribosyl)imidazole-4-carboxamide + D-erythro-1-(Imidazol-4-yl)glycerol 3-phosphate in the cytosol. Imidazole-glycerol-3-phosphate synthase (EC 2.4.2.-, 4.1.3.-, 4.3.2.), no gene assigned.
- D-erythro-1-(Imidazol-4-yl)glycerol 3-phosphate -> Water + 3-(Imidazol-4-yl)-2-oxopropyl phosphate in the cytosol. imidazoleglycerol-phosphate dehydratase (EC 4.2.1.19), encoded by 657308.3.peg.2639.
- 2-Oxoglutarate + L-Histidinol phosphate <-> L-glutamate(1-) + 3-(Imidazol-4-yl)-2-oxopropyl phosphate in the cytosol. Histidinol-phosphate aminotransferase (EC 2.6.1.9), encoded by 657308.3.peg.2640.
- Water + L-Histidinol phosphate -> hydrogenphosphate + L-Histidinol in the cytosol. histidinol-phosphatase (EC 3.1.3.15), encoded by 657308.3.peg.202.
- Water + 2 Nicotinamide adenine dinucleotide + L-Histidinol -> 3 proton + 2 Nicotinamide adenine dinucleotide - reduced + L-histidine in the cytosol. histidinol dehydrogenase (EC 1.1.1.23), encoded by 657308.3.peg.2641.
- Nicotinamide adenine dinucleotide + L-Histidinol <-> proton + Nicotinamide adenine dinucleotide - reduced + L-Histidinal in the cytosol. L-histidinol:NAD+ oxidoreductase, encoded by 657308.3.peg.2641.
- Water + Nicotinamide adenine dinucleotide + L-Histidinal -> 2 proton + Nicotinamide adenine dinucleotide - reduced + L-histidine in the cytosol. L-histidinal:NAD+ oxidoreductase, encoded by 657308.3.peg.2641.
- Water + Nicotinamide adenine dinucleotide + imidazole-4-acetaldehyde -> 2 proton + Nicotinamide adenine dinucleotide - reduced + imidazol-4-ylacetate in the cytosol. Imidazole acetaldeyde dehydrogenase (EC 1.2.1.3), encoded by 657308.3.peg.358 or 657308.3.peg.461.